One subsystem of AGORA2 Escherichia coli DEC15E, a genome-scale metabolic model of Escherichia coli DEC15E, version 2.01: 19 reactions and 32 genes.

reaction | equation | compartment | EC | gene rule | PMID
3, 4-Dihydroxyphenylethyleneglycol:NAD+ Oxidoreductase | 3,4-Dihydroxymandelaldehyde + H+ + NADH <-> 3,4-Dihydroxyphenylethyleneglycol + NAD+ | cytosol | 1.1.1.1 | WP_000737352.1 or BD72_RS15435 or BD72_RS16480 or BD72_RS00525 or WP_001443420.1 or BD72_RS04510 or BD72_RS21860 | -
3-Hydroxyphenylacetate,NADH:oxygen oxidoreductase (3-hydroxylating) | 3-Hydroxyphenylacetate + H+ + NADH + O2 -> (3,4-dihydroxyphenyl)acetate + H2O + NAD+ | cytosol | 1.14.13.3 | WP_001175457.1 or BD72_RS23535 | -
3,4-dihydroxyphenylacetate 2,3-dioxygenase | (3,4-dihydroxyphenyl)acetate + O2 -> 5-Carboxymethyl-2-hydroxymuconate semialdehyde + H+ | cytosol | 1.13.11.15 | (BD72_RS23505 or WP_000516983.1) or (WP_000516983.1 or BD72_RS23505) | -
4 carboxy 2 hydroxymuconate 6 semialdehyde dehydrogenase | 5-Carboxymethyl-2-hydroxymuconate semialdehyde + H2O + NAD+ -> 5-Carboxymethyl-2-hydroxymuconate + 2 H+ + NADH | cytosol | 1.1.1.312 | BD72_RS23500 or WP_000757512.1 | -
5 carboxymethyl 2 hydroxymuconate delta isomerase | 5-Carboxymethyl-2-hydroxymuconate <-> 5-Carboxy-2-oxohept-3-enedioate | cytosol | 5.3.3.10 | BD72_RS23510 | -
5 carboxy 2 oxohept 3 enedioate decarboxylation | 5-Carboxy-2-oxohept-3-enedioate + H+ -> 2-Hydroxyhepta-2-4-dienedioate + CO2 | cytosol | 4.1.1.68 | BD72_RS23495 | -
2-hydroxyhepta-2,4-diene-1,7-dioate isomerase | 2-Hydroxyhepta-2-4-dienedioate <-> 2-Oxohept-3-ene-1,7-dioate | cytosol | 4.1.1.68 | WP_000679076.1 or BD72_RS23495 | -
2-oxo-hept-3-ene-1,7-dioate hydratase | 2-Oxohept-3-ene-1,7-dioate + H2O -> 2,4-Dihydroxyhept-2-enedioate | cytosol | 4.2.1.- | BD72_RS23515 or WP_000459750.1 | -
2,4-dihydroxyhept-2-ene-1,7-dioic acid aldolase | 2,4-Dihydroxyhept-2-enedioate -> Pyruvate + Succinic semialdehyde | cytosol | 4.1.2.52 | BD72_RS23520 | -
Arogenate dehydrogenase (NAD+) | L-Arogenate + NAD+ <-> CO2 + NADH + L-tyrosine | cytosol | 1.3.1.43 | 868210.3.3207_10_23.peg | -
2-iminoacetate synthase | S-Adenosyl-L-methionine + NADPH + L-tyrosine <-> 5-Deoxyadenosine + H+ + Iminoglycine + L-methionine + NADP+ + p-Cresol | cytosol | - | 868210.3.4823.peg | -
Tyrosine Transaminase | 2-Oxoglutarate + L-tyrosine <-> 3-(4-hydroxyphenyl)pyruvate + L-glutamate | cytosol | 2.6.1.1, 2.6.1.5, 2.6.1.57, 2.6.1.9 | 868210.3.1053_21.peg or 868210.3.1209_21.peg or 868210.3.1827_21.peg or 868210.3.2654_20.peg or 868210.3.32_21.peg or 868210.3.4905_16.peg | -
4-Hydroxyphenylpyruvate:Oxygen Oxidoreductase | 3-(4-hydroxyphenyl)pyruvate + O2 -> CO2 + homogentisate | cytosol | 1.13.11.27 | BD72_RS00825 or BD72_RS00825 | -
4-Hydroxyphenylpyruvate:oxygen oxidoreductase (decarboxylating) | 2 3-(4-hydroxyphenyl)pyruvate + O2 -> 2 4-hydroxyphenylacetate + 2 CO2 | cytosol | - | WP_000815362.1 | -
4-hydroxyphenylacetate,nadh[c]:oxygen oxidoreductase (3-hydroxylating) | 4-hydroxyphenylacetate + H+ + NADH + O2 -> (3,4-dihydroxyphenyl)acetate + H2O + NAD+ | cytosol | 1.14.13.3 | BD72_RS23535 or WP_001175457.1 | -
3-Maleylpyruvate cis-trans-isomerase | Maleylpyruvate <-> 3-Fumarylpyruvate | cytosol | - | WP_000861334.1 | -
prephenate dehydrogenase | NAD+ + Prephenate -> 3-(4-hydroxyphenyl)pyruvate + CO2 + NADH | cytosol | 1.3.1.12 | 868210.3.3207_10_23.peg | -
PrephenateNADP+ oxidoreductase(decarboxylating) | NADP+ + Prephenate -> 3-(4-hydroxyphenyl)pyruvate + CO2 + NADPH | cytosol | 1.3.1.13 | BD72_RS09440 | -
Tyramine:Oxygen Oxidoreductase (Deaminating) (Flavin-Containing) (Cytosol) | H2O + O2 + Tyramine -> (4-hydroxyphenyl)acetaldehyde + Hydrogen peroxide + Ammonium | cytosol | 1.4.3.21, 1.4.3.4, 1.4.9.2, 1.4.99.4 | BD72_RS15910 | -

Genes: 868210.3.4823.peg, WP_000737352.1, BD72_RS15435, BD72_RS16480, BD72_RS00525, WP_001443420.1, BD72_RS04510, BD72_RS21860, BD72_RS00825, WP_000815362.1, WP_001175457.1, BD72_RS23535, BD72_RS23500, WP_000757512.1, BD72_RS23495, BD72_RS23510, BD72_RS23520, BD72_RS23505, WP_000516983.1, WP_000679076.1, 868210.3.3207_10_23.peg, WP_000861334.1, BD72_RS23515, WP_000459750.1, BD72_RS09440, BD72_RS15910, 868210.3.1053_21.peg, 868210.3.1209_21.peg, 868210.3.1827_21.peg, 868210.3.2654_20.peg, 868210.3.32_21.peg, 868210.3.4905_16.peg

Subsystem: Tyrosine metabolism